One subsystem of AGORA 1.03 Gordonia terrae NBRC 100016, a genome-scale metabolic model of Gordonia terrae NBRC 100016: 169 reactions and 139 genes (part 1 of 3).

1. 3-hydroxyacyl-[acyl-carrier-protein] dehydratase (n-C12:1), EC 4.2.1.61
   (R)-3-hydroxy-cis-dodec-5-enoyl-[acyl-carrier protein] → H2O + trans-3-cis-5-dodecenoyl-[acyl-carrier protein]  (cytosol)

2. 3-hydroxyacyl-[acyl-carrier-protein] dehydratase (n-C14:1), EC 4.2.1.61
   (R)-3-hydroxy-cis-myristol-7-eoyl-[acyl-carrier protein] → H2O + trans-3-cis-7-myristoleoyl-[acyl-carrier protein]  (cytosol)

3. 3-hydroxyacyl-[acyl-carrier-protein] dehydratase (n-C16:1), EC 4.2.1.61
   (R)-3-hydroxy-cis-palm-9-eoyl-[acyl-carrier protein] → H2O + trans-3-cis-9-palmitoleoyl-[acyl-carrier protein]  (cytosol)

4. 3-hydroxyacyl-[acyl-carrier-protein] dehydratase (n-C18:1), EC 4.2.1.61
   (R)-3-hydroxy-cis-vacc-11-enoyl-[acyl-carrier protein] → H2O + trans-3-cis-11-vacceoyl-[acyl-carrier protein]  (cytosol)

5. 3-oxoacyl-[acyl-carrier-protein] synthase (n-C12:1), EC 2.3.1.41
   cis-dec-3-enoyl-[acyl-carrier protein] (n-C10:1) + H+ + Malonyl-[acyl-carrier protein] → 3-oxo-cis-dodec-5-enoyl-[acyl-carrier protein] + acyl carrier protein + CO2  (cytosol)

6. acyl-[acyl-carrier-protein] synthetase  (n-C18:0), EC 6.2.1.20
   acyl carrier protein + ATP + octadecanoate (n-C18:0) → AMP + Octadecanoyl-ACP (n-C18:0ACP) + Diphosphate  (cytosol)

7. acyl-[acyl-carrier-protein] synthetase  (n-C12:0), EC 6.2.1.
   acyl carrier protein + ATP + laurate → AMP + Dodecanoyl-ACP (n-C12:0ACP) + Diphosphate  (cytosol)

8. 3-oxoacyl-[acyl-carrier-protein] synthase (n-C14:0), EC 2.3.1.86
   Dodecanoyl-ACP (n-C12:0ACP) + H+ + Malonyl-[acyl-carrier protein] → 3-Oxotetradecanoyl-[acyl-carrier protein] + acyl carrier protein + CO2  (cytosol)
   Genes: (g.241256.CDS.4727 or g.241256.CDS.1368) and (g.241256.CDS.905 or g.241256.CDS.228 or g.241256.CDS.131)

9. 3-oxoacyl-[acyl-carrier-protein] reductase (n-C14:0), EC 1.1.1.100, 2.3.1.-, 2.3.1.85
   3-Oxotetradecanoyl-[acyl-carrier protein] + H+ + NADPH ⇌ (R)-3-Hydroxytetradecanoyl-[acyl-carrier protein] + NADP+  (cytosol)
   Genes: g.241256.CDS.714 or g.241256.CDS.1483 or g.241256.CDS.1210 or g.241256.CDS.515 or g.241256.CDS.1195 or g.241256.CDS.4075 or g.241256.CDS.547 or g.241256.CDS.680 or g.241256.CDS.999 or g.241256.CDS.2177 or g.241256.CDS.2127 or g.241256.CDS.1098 or g.241256.CDS.3749 or g.241256.CDS.3115 or g.241256.CDS.1672 or g.241256.CDS.1190 or g.241256.CDS.2793 or g.241256.CDS.1715 or g.241256.CDS.4883 or g.241256.CDS.2862 or g.241256.CDS.1741 or g.241256.CDS.4804 or g.241256.CDS.4305 or g.241256.CDS.4716 or g.241256.CDS.3818 or g.241256.CDS.2799 or g.241256.CDS.4215 or g.241256.CDS.4333 or g.241256.CDS.2000 or g.241256.CDS.1796 or g.241256.CDS.1378 or g.241256.CDS.1009 or g.241256.CDS.1558 or g.241256.CDS.3173 or g.241256.CDS.3365 or g.241256.CDS.3676 or g.241256.CDS.5067 or g.241256.CDS.176 or g.241256.CDS.2564 or g.241256.CDS.1501 or g.241256.CDS.3357 or g.241256.CDS.4676 or g.241256.CDS.1392 or g.241256.CDS.4209 or g.241256.CDS.73 or g.241256.CDS.4556 or g.241256.CDS.1994

10. 3-hydroxyacyl-[acyl-carrier-protein] dehydratase (n-C14:0), EC 2.3.1.-, 2.3.1.85, 2.3.1.86
   (R)-3-Hydroxytetradecanoyl-[acyl-carrier protein] → H2O + trans-Tetradec-2-enoyl-[acyl-carrier protein]  (cytosol)

11. enoyl-[acyl-carrier-protein] reductase (NADH) (n-C14:0), EC 2.3.1.-
   H+ + NADH + trans-Tetradec-2-enoyl-[acyl-carrier protein] → Myristoyl-ACP (n-C14:0ACP) + NAD+  (cytosol)
   Genes: g.241256.CDS.760

12. 3-oxoacyl-[acyl-carrier-protein] synthase (n-C16:0), EC 2.3.1.86
   H+ + Malonyl-[acyl-carrier protein] + Myristoyl-ACP (n-C14:0ACP) → 3-Oxohexadecanoyl-[acyl-carrier protein] + acyl carrier protein + CO2  (cytosol)
   Genes: (g.241256.CDS.1368 or g.241256.CDS.4727) and (g.241256.CDS.131 or g.241256.CDS.228 or g.241256.CDS.905)

13. 3-oxoacyl-[acyl-carrier-protein] reductase (n-C16:0), EC 1.1.1.100, 2.3.1.-, 2.3.1.85
   3-Oxohexadecanoyl-[acyl-carrier protein] + H+ + NADPH ⇌ R-3-hydroxypalmitoyl-[acyl-carrier protein] + NADP+  (cytosol)
   Genes: g.241256.CDS.2000 or g.241256.CDS.1796 or g.241256.CDS.1378 or g.241256.CDS.1009 or g.241256.CDS.3173 or g.241256.CDS.1558 or g.241256.CDS.3365 or g.241256.CDS.3676 or g.241256.CDS.5067 or g.241256.CDS.176 or g.241256.CDS.2564 or g.241256.CDS.1501 or g.241256.CDS.4676 or g.241256.CDS.3357 or g.241256.CDS.1392 or g.241256.CDS.4209 or g.241256.CDS.73 or g.241256.CDS.4556 or g.241256.CDS.1994 or g.241256.CDS.714 or g.241256.CDS.1483 or g.241256.CDS.1210 or g.241256.CDS.515 or g.241256.CDS.1195 or g.241256.CDS.680 or g.241256.CDS.547 or g.241256.CDS.4075 or g.241256.CDS.999 or g.241256.CDS.1098 or g.241256.CDS.2177 or g.241256.CDS.2127 or g.241256.CDS.3749 or g.241256.CDS.1190 or g.241256.CDS.3115 or g.241256.CDS.1672 or g.241256.CDS.2793 or g.241256.CDS.1715 or g.241256.CDS.4883 or g.241256.CDS.2862 or g.241256.CDS.1741 or g.241256.CDS.4305 or g.241256.CDS.4804 or g.241256.CDS.4716 or g.241256.CDS.3818 or g.241256.CDS.2799 or g.241256.CDS.4215 or g.241256.CDS.4333

14. 3-hydroxyacyl-[acyl-carrier-protein] dehydratase (n-C16:0), EC 2.3.1.-, 2.3.1.85, 2.3.1.86
   R-3-hydroxypalmitoyl-[acyl-carrier protein] → H2O + trans-Hexadec-2-enoyl-[acyl-carrier protein]  (cytosol)

15. enoyl-[acyl-carrier-protein] reductase (NADH) (n-C16:0), EC 1.3.1.9
   H+ + NADH + trans-Hexadec-2-enoyl-[acyl-carrier protein] → NAD+ + Palmitoyl-ACP (n-C16:0ACP)  (cytosol)
   Genes: g.241256.CDS.760

16. 3-oxoacyl-[acyl-carrier-protein] synthase (n-C18:0), EC 2.3.1.41
   H+ + Malonyl-[acyl-carrier protein] + Palmitoyl-ACP (n-C16:0ACP) → 3-Oxooctadecanoyl-[acyl-carrier protein] + acyl carrier protein + CO2  (cytosol)
   Genes: (g.241256.CDS.228 or g.241256.CDS.905 or g.241256.CDS.131) and (g.241256.CDS.4727 or g.241256.CDS.1368)

17. 3-oxoacyl-[acyl-carrier-protein] reductase (n-C18:0), EC 1.1.1.100
   3-Oxooctadecanoyl-[acyl-carrier protein] + H+ + NADPH ⇌ (R)-3-Hydroxyoctadecanoyl-[acyl-carrier protein] + NADP+  (cytosol)
   Genes: g.241256.CDS.4333 or g.241256.CDS.4215 or g.241256.CDS.4804 or g.241256.CDS.4305 or g.241256.CDS.3818 or g.241256.CDS.2799 or g.241256.CDS.4716 or g.241256.CDS.1741 or g.241256.CDS.4883 or g.241256.CDS.2862 or g.241256.CDS.3115 or g.241256.CDS.1672 or g.241256.CDS.1190 or g.241256.CDS.1715 or g.241256.CDS.2793 or g.241256.CDS.999 or g.241256.CDS.2127 or g.241256.CDS.2177 or g.241256.CDS.1098 or g.241256.CDS.3749 or g.241256.CDS.547 or g.241256.CDS.680 or g.241256.CDS.4075 or g.241256.CDS.1195 or g.241256.CDS.1210 or g.241256.CDS.1483 or g.241256.CDS.714 or g.241256.CDS.515 or g.241256.CDS.1994 or g.241256.CDS.73 or g.241256.CDS.4556 or g.241256.CDS.1392 or g.241256.CDS.4209 or g.241256.CDS.4676 or g.241256.CDS.3357 or g.241256.CDS.176 or g.241256.CDS.5067 or g.241256.CDS.1501 or g.241256.CDS.2564 or g.241256.CDS.1558 or g.241256.CDS.3173 or g.241256.CDS.3676 or g.241256.CDS.3365 or g.241256.CDS.1378 or g.241256.CDS.1009 or g.241256.CDS.1796 or g.241256.CDS.2000

18. 3-hydroxyacyl-[acyl-carrier-protein] dehydratase (n-C18:0), EC 2.3.1.-, 4.2.1.-, 4.2.1.61
   (R)-3-Hydroxyoctadecanoyl-[acyl-carrier protein] → H2O + trans-octadec-2-enoyl-[acyl-carrier protein]  (cytosol)

19. enoyl-[acyl-carrier-protein] reductase (NADH) (n-C18:0), EC 1.3.1.9
   H+ + NADH + trans-octadec-2-enoyl-[acyl-carrier protein] → NAD+ + Octadecanoyl-ACP (n-C18:0ACP)  (cytosol)
   Genes: g.241256.CDS.760

20. enoyl-[acyl-carrier-protein] reductase (NADPH) (n-C18:0), EC 1.3.1.10
   H+ + NADPH + trans-octadec-2-enoyl-[acyl-carrier protein] → NADP+ + Octadecanoyl-ACP (n-C18:0ACP)  (cytosol)
   Genes: g.241256.CDS.2125 or g.241256.CDS.2829

21. enoyl-[acyl-carrier-protein] reductase (NADPH) (n-C16:0), EC 1.3.1.10
   H+ + NADPH + trans-Hexadec-2-enoyl-[acyl-carrier protein] → NADP+ + Palmitoyl-ACP (n-C16:0ACP)  (cytosol)
   Genes: g.241256.CDS.2829 or g.241256.CDS.2125

22. 3-hydroxy-palmetoyl-ACP synthesis
   2 H+ + Malonyl-[acyl-carrier protein] + Myristoyl-ACP (n-C14:0ACP) + NADPH → R-3-hydroxypalmitoyl-[acyl-carrier protein] + acyl carrier protein + CO2 + NADP+  (cytosol)

23. enoyl-[acyl-carrier-protein] reductase (NADPH) (n-C14:0), EC 2.3.1.86
   H+ + NADPH + trans-Tetradec-2-enoyl-[acyl-carrier protein] → Myristoyl-ACP (n-C14:0ACP) + NADP+  (cytosol)
   Genes: g.241256.CDS.2829 or g.241256.CDS.2125

24. 3-oxoacyl-[acyl-carrier-protein] synthase (n-C14:1), EC 2.3.1.41
   cis-dodec-5-enoyl-[acyl-carrier protein] (n-C12:1) + H+ + Malonyl-[acyl-carrier protein] → 3-oxo-cis-myristol-7-eoyl-[acyl-carrier protein] + acyl carrier protein + CO2  (cytosol)

25. 3-oxoacyl-[acyl-carrier-protein] synthase (n-C16:1), EC 2.3.1.41
   H+ + Malonyl-[acyl-carrier protein] + cis-tetradec-7-enoyl-[acyl-carrier protein] (n-C14:1) → 3-oxo-cis-palm-9-eoyl-[acyl-carrier protein] + acyl carrier protein + CO2  (cytosol)

26. 3-oxoacyl-[acyl-carrier-protein] synthase (n-C18:1), EC 2.3.1.179
   H+ + cis-hexadec-9-enoyl-[acyl-carrier protein] (n-C16:1) + Malonyl-[acyl-carrier protein] → 3-oxo-cis-vacc-11-enoyl-[acyl-carrier protein] + acyl carrier protein + CO2  (cytosol)

27. 2-methylpropionyl-ACPmalonyl-[acyl-carrier-protein] C-acyltransferase (decarboxylating)
   2-methylpropionyl-ACP,isobutyryl-ACP + H+ + Malonyl-[acyl-carrier protein] → 4-methyl-3-oxo-pentanoyl-ACP + acyl carrier protein + CO2  (cytosol)
   Genes: (g.241256.CDS.1368 or g.241256.CDS.4727) and (g.241256.CDS.905 or g.241256.CDS.228 or g.241256.CDS.131)

28. 4-methyl-3-oxo-pentanoyl-ACPNADP+ oxidoreductase
   4-methyl-3-oxo-pentanoyl-ACP + H+ + NADPH ⇌ 4-methyl-3-hydroxy-pentanoyl-ACP + NADP+  (cytosol)
   Genes: g.241256.CDS.1558 or g.241256.CDS.3173 or g.241256.CDS.3676 or g.241256.CDS.3365 or g.241256.CDS.1378 or g.241256.CDS.1009 or g.241256.CDS.1796 or g.241256.CDS.2000 or g.241256.CDS.1994 or g.241256.CDS.4556 or g.241256.CDS.73 or g.241256.CDS.1392 or g.241256.CDS.4209 or g.241256.CDS.3357 or g.241256.CDS.4676 or g.241256.CDS.176 or g.241256.CDS.5067 or g.241256.CDS.1501 or g.241256.CDS.2564 or g.241256.CDS.1672 or g.241256.CDS.1190 or g.241256.CDS.3115 or g.241256.CDS.1715 or g.241256.CDS.2793 or g.241256.CDS.999 or g.241256.CDS.3749 or g.241256.CDS.2177 or g.241256.CDS.1098 or g.241256.CDS.2127 or g.241256.CDS.4075 or g.241256.CDS.547 or g.241256.CDS.680 or g.241256.CDS.1195 or g.241256.CDS.1210 or g.241256.CDS.1483 or g.241256.CDS.714 or g.241256.CDS.515 or g.241256.CDS.4333 or g.241256.CDS.4215 or g.241256.CDS.4804 or g.241256.CDS.4305 or g.241256.CDS.3818 or g.241256.CDS.4716 or g.241256.CDS.2799 or g.241256.CDS.1741 or g.241256.CDS.4883 or g.241256.CDS.2862

29. 3-methylbutanoyl-ACPmalonyl-[acyl-carrier-protein] C-acyltransferase (decarboxylating)
   3-methylbutanoyl-ACP,isovaleryl-ACP + H+ + Malonyl-[acyl-carrier protein] → 5-methyl-3-oxo-hexanoyl-ACP + acyl carrier protein + CO2  (cytosol)
   Genes: (g.241256.CDS.1368 or g.241256.CDS.4727) and (g.241256.CDS.905 or g.241256.CDS.228 or g.241256.CDS.131)

30. 5-methyl-3-oxo-hexanoyl-ACPNADP+ oxidoreductase
   5-methyl-3-oxo-hexanoyl-ACP + H+ + NADPH ⇌ 5-methyl-3-hydroxy-hexanoyl-ACP + NADP+  (cytosol)
   Genes: g.241256.CDS.1672 or g.241256.CDS.3115 or g.241256.CDS.1190 or g.241256.CDS.2793 or g.241256.CDS.1715 or g.241256.CDS.3749 or g.241256.CDS.999 or g.241256.CDS.2177 or g.241256.CDS.1098 or g.241256.CDS.2127 or g.241256.CDS.1195 or g.241256.CDS.680 or g.241256.CDS.4075 or g.241256.CDS.547 or g.241256.CDS.714 or g.241256.CDS.1483 or g.241256.CDS.1210 or g.241256.CDS.515 or g.241256.CDS.4215 or g.241256.CDS.4333 or g.241256.CDS.4804 or g.241256.CDS.4305 or g.241256.CDS.3818 or g.241256.CDS.4716 or g.241256.CDS.2799 or g.241256.CDS.1741 or g.241256.CDS.4883 or g.241256.CDS.2862 or g.241256.CDS.3173 or g.241256.CDS.1558 or g.241256.CDS.3365 or g.241256.CDS.3676 or g.241256.CDS.1796 or g.241256.CDS.1378 or g.241256.CDS.1009 or g.241256.CDS.2000 or g.241256.CDS.73 or g.241256.CDS.4556 or g.241256.CDS.1994 or g.241256.CDS.1392 or g.241256.CDS.4209 or g.241256.CDS.4676 or g.241256.CDS.3357 or g.241256.CDS.5067 or g.241256.CDS.176 or g.241256.CDS.2564 or g.241256.CDS.1501

31. 5-methyl-3-hydroxy-hexanoyl-ACP hydro-lyase
   5-methyl-3-hydroxy-hexanoyl-ACP → 5-methyl-trans-hex-2-enoyl-ACP + H2O  (cytosol)
   Genes: unknown gene

32. 5mthex2eACP[c][e]:nad[c]P+ oxidoreductase (A-specific)
   5-methyl-trans-hex-2-enoyl-ACP + H+ + NADPH → 5-methyl-hexanoyl-ACP + NADP+  (cytosol)
   Genes: g.241256.CDS.2829 or g.241256.CDS.2125

33. 5-methyl-hexanoyl-ACPmalonyl-[acyl-carrier-protein] C-acyltransferase (decarboxylating)
   5-methyl-hexanoyl-ACP + H+ + Malonyl-[acyl-carrier protein] → 7-methyl-3-oxo-octanoyl-ACP + acyl carrier protein + CO2  (cytosol)
   Genes: (g.241256.CDS.1368 or g.241256.CDS.4727) and (g.241256.CDS.131 or g.241256.CDS.905 or g.241256.CDS.228)

34. 7-methyl-3-oxo-octanoyl-ACPNADP+ oxidoreductase
   7-methyl-3-oxo-octanoyl-ACP + H+ + NADPH ⇌ 7-methyl-3-hydroxy-octanoyl-ACP + NADP+  (cytosol)
   Genes: g.241256.CDS.1741 or g.241256.CDS.2862 or g.241256.CDS.4883 or g.241256.CDS.4333 or g.241256.CDS.4215 or g.241256.CDS.3818 or g.241256.CDS.4716 or g.241256.CDS.2799 or g.241256.CDS.4305 or g.241256.CDS.4804 or g.241256.CDS.680 or g.241256.CDS.547 or g.241256.CDS.4075 or g.241256.CDS.1195 or g.241256.CDS.515 or g.241256.CDS.1483 or g.241256.CDS.1210 or g.241256.CDS.714 or g.241256.CDS.1715 or g.241256.CDS.2793 or g.241256.CDS.1672 or g.241256.CDS.1190 or g.241256.CDS.3115 or g.241256.CDS.1098 or g.241256.CDS.999 or g.241256.CDS.2177 or g.241256.CDS.2127 or g.241256.CDS.3749 or g.241256.CDS.4676 or g.241256.CDS.3357 or g.241256.CDS.1501 or g.241256.CDS.2564 or g.241256.CDS.176 or g.241256.CDS.5067 or g.241256.CDS.1994 or g.241256.CDS.4556 or g.241256.CDS.73 or g.241256.CDS.4209 or g.241256.CDS.1392 or g.241256.CDS.1378 or g.241256.CDS.1009 or g.241256.CDS.1796 or g.241256.CDS.2000 or g.241256.CDS.3676 or g.241256.CDS.3365 or g.241256.CDS.1558 or g.241256.CDS.3173

35. 7-methyl-3-hydroxy-octanoyl-ACP hydro-lyase
   7-methyl-3-hydroxy-octanoyl-ACP → 7-methyl-trans-oct-2-enoyl-ACP + H2O  (cytosol)
   Genes: unknown gene

36. 7mtoct2eACP[c][e]:nad[c]P+ oxidoreductase (A-specific)
   7-methyl-trans-oct-2-enoyl-ACP + H+ + NADPH → 7-methyl-octanoyl-ACP + NADP+  (cytosol)
   Genes: g.241256.CDS.2829 or g.241256.CDS.2125

37. 7-methyl-octanoyl-ACPmalonyl-[acyl-carrier-protein] C-acyltransferase (decarboxylating)
   7-methyl-octanoyl-ACP + H+ + Malonyl-[acyl-carrier protein] → 9-methyl-3-oxo-decanoyl-ACP + acyl carrier protein + CO2  (cytosol)
   Genes: (g.241256.CDS.4727 or g.241256.CDS.1368) and (g.241256.CDS.905 or g.241256.CDS.228 or g.241256.CDS.131)

38. 9-methyl-3-oxo-decanoyl-ACPNADP+ oxidoreductase
   9-methyl-3-oxo-decanoyl-ACP + H+ + NADPH ⇌ 9-methyl-3-hydroxy-decanoyl-ACP + NADP+  (cytosol)
   Genes: g.241256.CDS.4883 or g.241256.CDS.2862 or g.241256.CDS.1741 or g.241256.CDS.4305 or g.241256.CDS.4804 or g.241256.CDS.2799 or g.241256.CDS.3818 or g.241256.CDS.4716 or g.241256.CDS.4333 or g.241256.CDS.4215 or g.241256.CDS.714 or g.241256.CDS.1210 or g.241256.CDS.1483 or g.241256.CDS.515 or g.241256.CDS.1195 or g.241256.CDS.680 or g.241256.CDS.547 or g.241256.CDS.4075 or g.241256.CDS.999 or g.241256.CDS.2177 or g.241256.CDS.2127 or g.241256.CDS.1098 or g.241256.CDS.3749 or g.241256.CDS.1672 or g.241256.CDS.1190 or g.241256.CDS.3115 or g.241256.CDS.2793 or g.241256.CDS.1715 or g.241256.CDS.5067 or g.241256.CDS.176 or g.241256.CDS.2564 or g.241256.CDS.1501 or g.241256.CDS.3357 or g.241256.CDS.4676 or g.241256.CDS.1392 or g.241256.CDS.4209 or g.241256.CDS.4556 or g.241256.CDS.73 or g.241256.CDS.1994 or g.241256.CDS.2000 or g.241256.CDS.1796 or g.241256.CDS.1378 or g.241256.CDS.1009 or g.241256.CDS.3173 or g.241256.CDS.1558 or g.241256.CDS.3365 or g.241256.CDS.3676

39. 9-methyl-3-hydroxy-decanoyl-ACP hydro-lyase
   9-methyl-3-hydroxy-decanoyl-ACP → 9-methyl-trans-dec-2-enoyl-ACP + H2O  (cytosol)
   Genes: unknown gene

40. 9mtdec2eACP[c][e]:nad[c]P+ oxidoreductase (A-specific
   9-methyl-trans-dec-2-enoyl-ACP + H+ + NADPH → 9-methyl-decanoyl-ACP + NADP+  (cytosol)
   Genes: g.241256.CDS.2829 or g.241256.CDS.2125

41. 9-methyl-decanoyl-ACPmalonyl-[acyl-carrier-protein] C-acyltransferase (decarboxylating)
   9-methyl-decanoyl-ACP + H+ + Malonyl-[acyl-carrier protein] → 11-methyl-3-oxo-dodecanoyl-ACP + acyl carrier protein + CO2  (cytosol)
   Genes: (g.241256.CDS.131 or g.241256.CDS.905 or g.241256.CDS.228) and (g.241256.CDS.1368 or g.241256.CDS.4727)

42. 11-methyl-3-oxo-dodecanoyl-ACPNADP+ oxidoreductase
   11-methyl-3-oxo-dodecanoyl-ACP + H+ + NADPH ⇌ 11-methyl-3-hydroxy-dodecanoyl-ACP + NADP+  (cytosol)
   Genes: g.241256.CDS.1796 or g.241256.CDS.1378 or g.241256.CDS.1009 or g.241256.CDS.2000 or g.241256.CDS.1558 or g.241256.CDS.3173 or g.241256.CDS.3365 or g.241256.CDS.3676 or g.241256.CDS.4676 or g.241256.CDS.3357 or g.241256.CDS.5067 or g.241256.CDS.176 or g.241256.CDS.2564 or g.241256.CDS.1501 or g.241256.CDS.73 or g.241256.CDS.4556 or g.241256.CDS.1994 or g.241256.CDS.1392 or g.241256.CDS.4209 or g.241256.CDS.1195 or g.241256.CDS.4075 or g.241256.CDS.547 or g.241256.CDS.680 or g.241256.CDS.714 or g.241256.CDS.1483 or g.241256.CDS.1210 or g.241256.CDS.515 or g.241256.CDS.3115 or g.241256.CDS.1672 or g.241256.CDS.1190 or g.241256.CDS.2793 or g.241256.CDS.1715 or g.241256.CDS.2177 or g.241256.CDS.999 or g.241256.CDS.2127 or g.241256.CDS.1098 or g.241256.CDS.3749 or g.241256.CDS.1741 or g.241256.CDS.4883 or g.241256.CDS.2862 or g.241256.CDS.4333 or g.241256.CDS.4215 or g.241256.CDS.4305 or g.241256.CDS.4804 or g.241256.CDS.3818 or g.241256.CDS.4716 or g.241256.CDS.2799

43. 11-methyl-3-hydroxy-dodecanoyl-ACP hydro-lyase
   11-methyl-3-hydroxy-dodecanoyl-ACP → 11-methyl-trans-dodec-2-enoyl-ACP + H2O  (cytosol)
   Genes: unknown gene

44. 11mtddec2eACP[c][e]:nad[c]P+ oxidoreductase (A-specific)
   11-methyl-trans-dodec-2-enoyl-ACP + H+ + NADPH → 11-methyl-dodecanoyl-ACP + NADP+  (cytosol)
   Genes: g.241256.CDS.2829 or g.241256.CDS.2125

45. 11-methyl-dodecanoyl-ACPmalonyl-[acyl-carrier-protein] C-acyltransferase (decarboxylating)
   11-methyl-dodecanoyl-ACP + H+ + Malonyl-[acyl-carrier protein] → 13-methyl-3-oxo-tetra-decanoyl-ACP + acyl carrier protein + CO2  (cytosol)
   Genes: (g.241256.CDS.1368 or g.241256.CDS.4727) and (g.241256.CDS.131 or g.241256.CDS.228 or g.241256.CDS.905)

46. 13-methyl-3-oxo-tetra-decanoyl-ACPNADP+ oxidoreductase
   13-methyl-3-oxo-tetra-decanoyl-ACP + H+ + NADPH ⇌ 13-methyl-3-hydroxy-tetra-decanoyl-ACP + NADP+  (cytosol)
   Genes: g.241256.CDS.999 or g.241256.CDS.2177 or g.241256.CDS.1098 or g.241256.CDS.2127 or g.241256.CDS.3749 or g.241256.CDS.3115 or g.241256.CDS.1190 or g.241256.CDS.1672 or g.241256.CDS.2793 or g.241256.CDS.1715 or g.241256.CDS.714 or g.241256.CDS.1483 or g.241256.CDS.1210 or g.241256.CDS.515 or g.241256.CDS.1195 or g.241256.CDS.680 or g.241256.CDS.547 or g.241256.CDS.4075 or g.241256.CDS.4305 or g.241256.CDS.4804 or g.241256.CDS.4716 or g.241256.CDS.3818 or g.241256.CDS.2799 or g.241256.CDS.4333 or g.241256.CDS.4215 or g.241256.CDS.4883 or g.241256.CDS.2862 or g.241256.CDS.1741 or g.241256.CDS.3173 or g.241256.CDS.1558 or g.241256.CDS.3365 or g.241256.CDS.3676 or g.241256.CDS.2000 or g.241256.CDS.1796 or g.241256.CDS.1378 or g.241256.CDS.1009 or g.241256.CDS.1392 or g.241256.CDS.4209 or g.241256.CDS.4556 or g.241256.CDS.73 or g.241256.CDS.1994 or g.241256.CDS.5067 or g.241256.CDS.176 or g.241256.CDS.2564 or g.241256.CDS.1501 or g.241256.CDS.3357 or g.241256.CDS.4676

47. 13-methyl-3-hydroxy-tetra-decanoyl-ACP hydro-lyase
   13-methyl-3-hydroxy-tetra-decanoyl-ACP → 13-methyl-trans-tetra-dec-2-enoyl-ACP + H2O  (cytosol)
   Genes: unknown gene

48. 13mtmrs2eACP[c][e]:nad[c]P+ oxidoreductase (A-specific)
   13-methyl-trans-tetra-dec-2-enoyl-ACP + H+ + NADPH → 13-methyl-tetra-decanoyl-ACP + NADP+  (cytosol)
   Genes: g.241256.CDS.2125 or g.241256.CDS.2829

49. 13-methyl-tetra-decanoyl-ACPmalonyl-[acyl-carrier-protein] C-acyltransferase (decarboxylating)
   13-methyl-tetra-decanoyl-ACP + H+ + Malonyl-[acyl-carrier protein] → 15-methyl-3-oxo-hexa-decanoyl-ACP + acyl carrier protein + CO2  (cytosol)
   Genes: (g.241256.CDS.1368 or g.241256.CDS.4727) and (g.241256.CDS.905 or g.241256.CDS.228 or g.241256.CDS.131)

50. 15-methyl-3-oxo-hexa-decanoyl-ACPNADP+ oxidoreductase
   15-methyl-3-oxo-hexa-decanoyl-ACP + H+ + NADPH ⇌ 15-methyl-3-hydroxy-hexa-decanoyl-ACP + NADP+  (cytosol)
   Genes: g.241256.CDS.2564 or g.241256.CDS.1501 or g.241256.CDS.5067 or g.241256.CDS.176 or g.241256.CDS.3357 or g.241256.CDS.4676 or g.241256.CDS.4209 or g.241256.CDS.1392 or g.241256.CDS.73 or g.241256.CDS.4556 or g.241256.CDS.1994 or g.241256.CDS.2000 or g.241256.CDS.1796 or g.241256.CDS.1009 or g.241256.CDS.1378 or g.241256.CDS.3365 or g.241256.CDS.3676 or g.241256.CDS.1558 or g.241256.CDS.3173 or g.241256.CDS.2862 or g.241256.CDS.4883 or g.241256.CDS.1741 or g.241256.CDS.3818 or g.241256.CDS.4716 or g.241256.CDS.2799 or g.241256.CDS.4804 or g.241256.CDS.4305 or g.241256.CDS.4333 or g.241256.CDS.4215 or g.241256.CDS.515 or g.241256.CDS.714 or g.241256.CDS.1483 or g.241256.CDS.1210 or g.241256.CDS.1195 or g.241256.CDS.547 or g.241256.CDS.680 or g.241256.CDS.4075 or g.241256.CDS.1098 or g.241256.CDS.999 or g.241256.CDS.2177 or g.241256.CDS.3749 or g.241256.CDS.2127 or g.241256.CDS.2793 or g.241256.CDS.1715 or g.241256.CDS.1190 or g.241256.CDS.1672 or g.241256.CDS.3115

51. 15-methyl-3-hydroxy-hexa-decanoyl-ACP hydro-lyase
   15-methyl-3-hydroxy-hexa-decanoyl-ACP → 15-methyl-trans-hexa-dec-2-enoyl-ACP + H2O  (cytosol)
   Genes: unknown gene

52. 15mtpalm2eACP[c][e]:nad[c]P+ oxidoreductase (A-specific)
   15-methyl-trans-hexa-dec-2-enoyl-ACP + H+ + NADPH → 15-methyl-hexa-decanoyl-ACP + NADP+  (cytosol)
   Genes: g.241256.CDS.2829 or g.241256.CDS.2125

53. 15-methyl-trans-hexa-dec-2-enoyl-ACPNAD+ oxidoreductase (A-specific)
   15-methyl-trans-hexa-dec-2-enoyl-ACP + H+ + NADH → 15-methyl-hexa-decanoyl-ACP + NAD+  (cytosol)
   Genes: g.241256.CDS.760

54. 13-methyl-trans-tetra-dec-2-enoyl-ACPNAD+ oxidoreductase (A-specific)
   13-methyl-trans-tetra-dec-2-enoyl-ACP + H+ + NADH → 13-methyl-tetra-decanoyl-ACP + NAD+  (cytosol)
   Genes: g.241256.CDS.760

55. 11-methyl-trans-dodec-2-enoyl-ACPNAD+ oxidoreductase (A-specific)
   11-methyl-trans-dodec-2-enoyl-ACP + H+ + NADH → 11-methyl-dodecanoyl-ACP + NAD+  (cytosol)
   Genes: g.241256.CDS.760

56. 9-methyl-trans-dec-2-enoyl-ACPNAD+ oxidoreductase (A-specific)
   9-methyl-trans-dec-2-enoyl-ACP + H+ + NADH → 9-methyl-decanoyl-ACP + NAD+  (cytosol)
   Genes: g.241256.CDS.760

57. 7-methyl-trans-oct-2-enoyl-ACPNAD+ oxidoreductase (A-specific)
   7-methyl-trans-oct-2-enoyl-ACP + H+ + NADH → 7-methyl-octanoyl-ACP + NAD+  (cytosol)
   Genes: g.241256.CDS.760

58. 5-methyl-trans-hex-2-enoyl-ACPNAD+ oxidoreductase (A-specific)
   5-methyl-trans-hex-2-enoyl-ACP + H+ + NADH → 5-methyl-hexanoyl-ACP + NAD+  (cytosol)
   Genes: g.241256.CDS.760

59. 4-methyl-3-oxo-hexanoyl-ACPmalonyl-[acyl-carrier-protein] C-acyltransferase (decarboxylating)
   2-methylbutanoyl-ACP,2-methylbutyryl-ACP + H+ + Malonyl-[acyl-carrier protein] → 4-methyl-3-oxo-hexanoyl-ACP + acyl carrier protein + CO2  (cytosol)
   Genes: (g.241256.CDS.1368 or g.241256.CDS.4727) and (g.241256.CDS.131 or g.241256.CDS.905 or g.241256.CDS.228)

60. 4-methyl-3-oxo-hexanoyl-ACPNADP+ oxidoreductase
   4-methyl-3-oxo-hexanoyl-ACP + H+ + NADPH ⇌ 4-methyl-3-hydroxy-hexanoyl-ACP + NADP+  (cytosol)
   Genes: g.241256.CDS.3818 or g.241256.CDS.2799 or g.241256.CDS.4716 or g.241256.CDS.4804 or g.241256.CDS.4305 or g.241256.CDS.4333 or g.241256.CDS.4215 or g.241256.CDS.2862 or g.241256.CDS.4883 or g.241256.CDS.1741 or g.241256.CDS.2177 or g.241256.CDS.999 or g.241256.CDS.1098 or g.241256.CDS.3749 or g.241256.CDS.2127 or g.241256.CDS.1715 or g.241256.CDS.2793 or g.241256.CDS.3115 or g.241256.CDS.1190 or g.241256.CDS.1672 or g.241256.CDS.515 or g.241256.CDS.1210 or g.241256.CDS.1483 or g.241256.CDS.714 or g.241256.CDS.4075 or g.241256.CDS.547 or g.241256.CDS.680 or g.241256.CDS.1195 or g.241256.CDS.4209 or g.241256.CDS.1392 or g.241256.CDS.1994 or g.241256.CDS.73 or g.241256.CDS.4556 or g.241256.CDS.1501 or g.241256.CDS.2564 or g.241256.CDS.176 or g.241256.CDS.5067 or g.241256.CDS.3357 or g.241256.CDS.4676 or g.241256.CDS.3676 or g.241256.CDS.3365 or g.241256.CDS.1558 or g.241256.CDS.3173 or g.241256.CDS.2000 or g.241256.CDS.1009 or g.241256.CDS.1378 or g.241256.CDS.1796

61. 4-methyl-3-hydroxy-hexanoyl-ACP hydro-lyase
   4-methyl-3-hydroxy-hexanoyl-ACP → 4-methyl-trans-hex-2-enoyl-ACP + H2O  (cytosol)
   Genes: unknown gene

62. 4mthex2eACP[c][e]:nad[c]P+ oxidoreductase (A-specific)
   4-methyl-trans-hex-2-enoyl-ACP + H+ + NADPH → 4-methyl-hexanoyl-ACP + NADP+  (cytosol)
   Genes: g.241256.CDS.2125 or g.241256.CDS.2829

63. 4-methyl-hexanoyl-ACPmalonyl-[acyl-carrier-protein] C-acyltransferase (decarboxylating)
   4-methyl-hexanoyl-ACP + H+ + Malonyl-[acyl-carrier protein] → 6-methyl-3-oxo-octanoyl-ACP + acyl carrier protein + CO2  (cytosol)
   Genes: (g.241256.CDS.131 or g.241256.CDS.905 or g.241256.CDS.228) and (g.241256.CDS.4727 or g.241256.CDS.1368)

64. 6-methyl-3-oxo-octanoyl-ACPNADP+ oxidoreductase
   6-methyl-3-oxo-octanoyl-ACP + H+ + NADPH ⇌ 6-methyl-3-hydroxy-octanoyl-ACP + NADP+  (cytosol)
   Genes: g.241256.CDS.1501 or g.241256.CDS.2564 or g.241256.CDS.176 or g.241256.CDS.5067 or g.241256.CDS.3357 or g.241256.CDS.4676 or g.241256.CDS.4209 or g.241256.CDS.1392 or g.241256.CDS.1994 or g.241256.CDS.4556 or g.241256.CDS.73 or g.241256.CDS.2000 or g.241256.CDS.1009 or g.241256.CDS.1378 or g.241256.CDS.1796 or g.241256.CDS.3676 or g.241256.CDS.3365 or g.241256.CDS.1558 or g.241256.CDS.3173 or g.241256.CDS.2862 or g.241256.CDS.4883 or g.241256.CDS.1741 or g.241256.CDS.3818 or g.241256.CDS.4716 or g.241256.CDS.2799 or g.241256.CDS.4305 or g.241256.CDS.4804 or g.241256.CDS.4333 or g.241256.CDS.4215 or g.241256.CDS.515 or g.241256.CDS.1483 or g.241256.CDS.1210 or g.241256.CDS.714 or g.241256.CDS.680 or g.241256.CDS.4075 or g.241256.CDS.547 or g.241256.CDS.1195 or g.241256.CDS.999 or g.241256.CDS.2177 or g.241256.CDS.1098 or g.241256.CDS.2127 or g.241256.CDS.3749 or g.241256.CDS.1715 or g.241256.CDS.2793 or g.241256.CDS.1190 or g.241256.CDS.1672 or g.241256.CDS.3115

Subsystem: Fatty acid synthesis